A KEGG organism pathway
Organism: Aeromonas hydrophila subsp. hydrophila AL09-71 (Prokaryotes > Bacteria > other Gammaproteobacteria > Aeromonas)
Projected from a reference pathway through KEGG orthologs, so not all of it need apply to this organism.

Reaction sequence 1 (genes listed for only part of it):
(1) UDP-N-acetyl-alpha-D-glucosamine => UDP-3-O-(3-hydroxytetradecanoyl)-N-acetylglucosamine. (3R)-3-Hydroxytetradecanoyl-[acyl-carrier protein] + UDP-N-acetyl-alpha-D-glucosamine <=> Acyl-carrier protein + UDP-3-O-(3-hydroxytetradecanoyl)-N-acetylglucosamine (R04567, EC 2.3.1.129). Catalysed by UDP-N-acetylglucosamine acyltransferase: V428_06535.
(2) UDP-3-O-(3-hydroxytetradecanoyl)-N-acetylglucosamine => UDP-3-O-(3-hydroxytetradecanoyl)-D-glucosamine. UDP-3-O-(3-hydroxytetradecanoyl)-N-acetylglucosamine + H2O <=> UDP-3-O-(3-hydroxytetradecanoyl)-D-glucosamine + Acetate (R04587, EC 3.5.1.108). Catalysed by UDP-3-O-[3-hydroxymyristoyl] N-acetylglucosamine deacetylase: lpxC (V428_21425).
(3) UDP-3-O-(3-hydroxytetradecanoyl)-D-glucosamine => UDP-2,3-bis(3-hydroxytetradecanoyl)glucosamine. UDP-3-O-(3-hydroxytetradecanoyl)-D-glucosamine + (3R)-3-Hydroxytetradecanoyl-[acyl-carrier protein] <=> UDP-2,3-bis(3-hydroxytetradecanoyl)glucosamine + Acyl-carrier protein (R04550, EC 2.3.1.191). Catalysed by UDP-3-O-[3-hydroxymyristoyl] glucosamine N-acyltransferase: lpxD (V428_06525).
(4) UDP-2,3-bis(3-hydroxytetradecanoyl)glucosamine => Lipid X. UDP-2,3-bis(3-hydroxytetradecanoyl)glucosamine + H2O <=> UMP + Lipid X (R04549, EC 3.6.1.54). Catalysed by UDP-2,3-diacylglucosamine hydrolase: V428_15140.
(5) UDP-2,3-bis(3-hydroxytetradecanoyl)glucosamine + Lipid X => Lipid A disaccharide. UDP-2,3-bis(3-hydroxytetradecanoyl)glucosamine + Lipid X <=> UDP + Lipid A disaccharide (R04606, EC 2.4.1.182). Catalysed by lipid-A-disaccharide synthase: lpxB (V428_06540).
(6) Lipid A disaccharide => 2,3,2'3'-Tetrakis(3-hydroxytetradecanoyl)-D-glucosaminyl-1,6-beta-D-glucosamine 1,4'-bisphosphate. ATP + Lipid A disaccharide <=> ADP + 2,3,2'3'-Tetrakis(3-hydroxytetradecanoyl)-D-glucosaminyl-1,6-beta-D-glucosamine 1,4'-bisphosphate (R04657, EC 2.7.1.130). Catalysed by tetraacyldisaccharide 4'-kinase: lpxK (V428_15375).
(7) 2,3,2'3'-Tetrakis(3-hydroxytetradecanoyl)-D-glucosaminyl-1,6-beta-D-glucosamine 1,4'-bisphosphate => 3-Deoxy-D-manno-octulosonyl-lipid IV(A). 2,3,2'3'-Tetrakis(3-hydroxytetradecanoyl)-D-glucosaminyl-1,6-beta-D-glucosamine 1,4'-bisphosphate + CMP-3-deoxy-D-manno-octulosonate <=> 3-Deoxy-D-manno-octulosonyl-lipid IV(A) + CMP (R04658, EC 2.4.99.12). Catalysed by 3-deoxy-D-manno-octulosonic-acid transferase: V428_00950.
(8) 3-Deoxy-D-manno-octulosonyl-lipid IV(A) => KDO2-lipid IVA. 3-Deoxy-D-manno-octulosonyl-lipid IV(A) + CMP-3-deoxy-D-manno-octulosonate <=> KDO2-lipid IVA + CMP (R05074, EC 2.4.99.13). Catalysed by 3-deoxy-D-manno-octulosonic-acid transferase: V428_00950.
(9) KDO2-lipid IVA => Lauroyl-KDO2-lipid IV(A). Reaction R05146. No gene is listed for this step.
(10) Lauroyl-KDO2-lipid IV(A) => KDO2-lipid A. Reaction R05075. No gene is listed for this step.

Further reactions:
* 1-Dephospho-KDO2-lipid A => 1-PEtN-KDO2-lipid A. Phosphatidylethanolamine + 1-Dephospho-KDO2-lipid A <=> Diacylglycerol + 1-PEtN-KDO2-lipid A (R12202, EC 2.7.8.43). Catalysed by lipid A ethanolaminephosphotransferase: V428_08685, V428_14650.
* Undecaprenyl phosphate alpha-L-Ara4N + 2,3,2'3'-Tetrakis(3-hydroxytetradecanoyl)-D-glucosaminyl-1,6-beta-D-glucosamine 1,4'-bisphosphate => Lipid IIA. Undecaprenyl phosphate alpha-L-Ara4N + 2,3,2'3'-Tetrakis(3-hydroxytetradecanoyl)-D-glucosaminyl-1,6-beta-D-glucosamine 1,4'-bisphosphate <=> Lipid IIA + di-trans,poly-cis-Undecaprenyl phosphate (R09773, EC 2.4.2.43). Catalysed by 4-amino-4-deoxy-L-arabinose transferase: arnT (V428_05500).
* Undecaprenyl phosphate alpha-L-Ara4N + Lipid IVB => Lipid IIB. Undecaprenyl phosphate alpha-L-Ara4N + Lipid IVB <=> Lipid IIB + di-trans,poly-cis-Undecaprenyl phosphate (R12207, EC 2.4.2.43). Catalysed by 4-amino-4-deoxy-L-arabinose transferase: arnT.
* 3-Deoxy-D-manno-octulosonyl-lipid IV(A) => 4-O-Phospho-alpha-Kdo-(2->6)-lipid IVA. 3-Deoxy-D-manno-octulosonyl-lipid IV(A) + ATP <=> 4-O-Phospho-alpha-Kdo-(2->6)-lipid IVA + ADP (R09767, EC 2.7.1.166). Catalysed by 3-deoxy-D-manno-octulosonic acid kinase: V428_00215.
* Undecaprenyl phosphate alpha-L-Ara4N + KDO2-lipid A => alpha-Kdo-(2->4)-alpha-Kdo-(2->6)-[4-P-L-Ara4N]-lipid A. KDO2-lipid A + Undecaprenyl phosphate alpha-L-Ara4N <=> alpha-Kdo-(2->4)-alpha-Kdo-(2->6)-[4-P-L-Ara4N]-lipid A + di-trans,poly-cis-Undecaprenyl phosphate (R09781, EC 2.4.2.43). Catalysed by 4-amino-4-deoxy-L-arabinose transferase: arnT.
* KDO2-lipid A => KDO2-lipid A 1-diphosphate. di-trans,poly-cis-Undecaprenyl diphosphate + KDO2-lipid A <=> di-trans,poly-cis-Undecaprenyl phosphate + KDO2-lipid A 1-diphosphate (R11186, EC 2.7.4.29). Catalysed by Kdo2-lipid A phosphotransferase: V428_19395.
* KDO2-lipid A => KDO2-lipid A 1-(2-aminoethyl diphosphate). Phosphatidylethanolamine + KDO2-lipid A <=> Diacylglycerol + KDO2-lipid A 1-(2-aminoethyl diphosphate) (R11555, EC 2.7.8.43). Catalysed by lipid A ethanolaminephosphotransferase: V428_08685, V428_14650.
* KDO2-lipid A 1-(2-aminoethyl diphosphate) => KDO2-lipid A 1,4'-bis(2-aminoethyl diphosphate). Phosphatidylethanolamine + KDO2-lipid A 1-(2-aminoethyl diphosphate) <=> Diacylglycerol + KDO2-lipid A 1,4'-bis(2-aminoethyl diphosphate) (R11557, EC 2.7.8.43). Catalysed by lipid A ethanolaminephosphotransferase: V428_08685, V428_14650.
* 3-Deoxy-D-manno-octulosonyl-lipid IV(A) + CMP-3-deoxy-D-manno-octulosonate <=> Di[3-deoxy-D-manno-octulosonyl]-lipid IV(A) + CMP (R06285, EC 2.4.99.13). Catalysed by 3-deoxy-D-manno-octulosonic-acid transferase: V428_00950.

Other genes on the map:
* V428_20860: lipid
* V428_12895: lipid
* V428_12900: lipid
* V428_00945: ADP-heptose--LPS heptosyltransferase [K02843; EC 2.4.99.24]

The pathway described above: Lipopolysaccharide biosynthesis - Aeromonas hydrophila subsp. hydrophila AL09-71
KEGG pathway ahr00540
Class: Metabolism > Glycan biosynthesis and metabolism

Lipopolysaccharide (LPS) is the major component of the outer membrane of Gram-negative bacteria consisting of three domains: a hydrophobic anchor called lipid A, a non-repeating core oligosaccharide (OS) and a repetitive glycan polymer called O-antigen or O-polysaccharide (O-PS). The enzymes for the biosynthesis of lipid A are well conserved among Gram-negative bacterial species. The core OS connecting lipid A with O-antigen is divided into inner and outer parts. Five core types, K-12 and R1-R4, are identified in Escherichia coli, with the common inner part composed of Kdo (ketodeoxyoctulosonic acid) and Hep (heptose) residues and the outer part made of various sugar residues. O-antigen is the most variable part used for serotyping of pathogenic Escherichia coli, where about 170 types are known. All three domains are involved in toxicity, pathogenicity, antimicrobial resistance and other activities.

Modules complete in this genome:
* KDO2-lipid A biosynthesis, Raetz pathway, LpxL-LpxM type (M00060)
